Riboflavin metabolism in Lacticaseibacillus paracasei
Subsystem of Lactobacillus paracasei strain L9D (Tjmoutinho/Lactobacillus), a genome-scale metabolic model of Lacticaseibacillus paracasei. It holds 3 reactions and 2 genes.
The model file names no subsystems; reactions are grouped by the subsystem or pathway that their identifiers have in BiGG, VMH, KEGG or MetaCyc, so a group may be only a fragment of its pathway.

reaction | equation | compartment | EC | gene rule | PMID
ATP:riboflavin 5'-phosphotransferase | ATP + Riboflavin ⇌ ADP + FMN + H+ | cytosol | 2.7.1.26 | 1597__SBML_DOT.SBML_DOT__peg_._1609 and 1597__SBML_DOT.SBML_DOT__peg_._1609 | -
ATP:FMN adenylyltransferase | ATP + FMN → PPi + FAD | cytosol | 2.7.7.2 | 1597__SBML_DOT.SBML_DOT__peg_._1609 and 1597__SBML_DOT.SBML_DOT__peg_._1609 | -
2,5-Diamino-6-hydroxy-4-(5-phosphoribosylamino)-pyrimidine 2-aminohydrolase | H2O + H+ + 2,5-Diamino-6-(5'-phosphoribosylamino)-4-pyrimidineone → NH3 + 5-Amino-6--5-phosphoribosylaminouracil | cytosol | 3.5.4.26 | 1597__SBML_DOT.SBML_DOT__peg_._2458 | -

Genes: 1597__SBML_DOT.SBML_DOT__peg_._1609, 1597__SBML_DOT.SBML_DOT__peg_._2458